Valine, leucine, and isoleucine metabolism in an organism or community that the file does not name
Subsystem of SRR9219960.asm1 (Gibbons-Lab/2021_microbiome_course_data), a genome-scale metabolic model of an organism or community that the file does not name. It holds 21 reactions and 9 genes.
The model file names no subsystems; reactions are grouped by the subsystem or pathway that their identifiers have in BiGG, VMH, KEGG or MetaCyc, so a group may be only a fragment of its pathway.

- 2 Isobutyryl-CoA + O2 -> 2 2-Methylprop-2-enoyl-CoA + 2 H2O in the cytosol. Acyl CoA dehydrogenase  isobutyryl CoA (EC 1.3.99.2), no gene assigned.
- 3-Hydroxy-2-methylpropanoate + Nicotinamide adenine dinucleotide -> H+ + (S)-Methylmalonate semialdehyde + Nicotinamide adenine dinucleotide - reduced in the cytosol. 3-hydroxyisobutyrate dehydrogenase (EC 1.1.1.35), encoded by k141_125_50.
- 2 methylbutyraldehyde + Nicotinamide adenine dinucleotide - reduced <-> H+ + Isobutanol + Nicotinamide adenine dinucleotide in the cytosol. IBHH, encoded by k141_54_11.
- 2-Oxoglutarate + L-Isoleucine <-> (S)-3-Methyl-2-oxopentanoate + L-Glutamate in the cytosol. Isoleucine transaminase (EC 2.6.1.42), encoded by k141_178_4 or k141_98_96.
- 2-Oxoglutarate + L-Leucine <-> 4-Methyl-2-oxopentanoate + L-Glutamate in the cytosol. Leucine transaminase (EC 2.6.1.42, 2.6.1.6, 2.6.1.67), encoded by k141_178_4 or k141_98_96.
- 2-Oxoglutarate + L-Valine <-> 3-Methyl-2-oxobutanoate + L-Glutamate in the cytosol. Valine transaminase (EC 2.6.1.42, 2.6.1.6), encoded by k141_178_4 or k141_49_34 or k141_98_96.
- 3-Methyl-2-oxobutanoate + L-Alanine <-> Pyruvate + L-Valine in the cytosol. Valine-pyruvate aminotransferase (EC 2.6.1.66), encoded by k141_112_15.
- 2-Oxobutanoate + H+ + Pyruvate -> (S)-2-Aceto-2-hydroxybutanoate + CO2 in the cytosol. 2-aceto-2-hydroxybutanoate synthase (EC 2.2.1.6), encoded by k141_7_8 or k141_87_5.
- (S)-2-Aceto-2-hydroxybutanoate + H+ + Nicotinamide adenine dinucleotide phosphate - reduced <-> (R)-2,3-Dihydroxy-3-methylpentanoate + Nicotinamide adenine dinucleotide phosphate in the cytosol. Ketol-acid reductoisomerase (2-Acetolactate) (EC 1.1.1.86), no gene assigned.
- (R)-2,3-Dihydroxy-3-methylpentanoate -> (S)-3-Methyl-2-oxopentanoate + H2O in the cytosol. Dihydroxy-acid dehydratase (2,3-dihydroxy-3-methylpentanoate) (EC 4.2.1.9), no gene assigned.
- H+ + 2 Pyruvate -> (S)-2-Acetolactate + CO2 in the cytosol. Acetolactate synthase (EC 2.2.1.6), encoded by k141_7_8 or k141_87_5.
- (R)-2,3-Dihydroxy-3-methylbutanoate + Nicotinamide adenine dinucleotide phosphate <-> (S)-2-Acetolactate + H+ + Nicotinamide adenine dinucleotide phosphate - reduced in the cytosol. Ketol-acid reductoisomerase (2,3-dihydroxy-3-methylbutanoate) (EC 1.1.1.383, 1.1.1.86), no gene assigned.
- 3-Methyl-2-oxobutanoate + Acetyl-CoA + H2O -> 3-Carboxy-3-hydroxy-4-methylpentanoate + Coenzyme A + H+ in the cytosol. 2-isopropylmalate synthase (EC 2.3.3.13), no gene assigned.
- 2-Isopropylmaleate + H2O <-> 3-Carboxy-3-hydroxy-4-methylpentanoate in the cytosol. 2-isopropylmalate hydratase (EC 4.2.1.33), no gene assigned.
- 2-Methyl-3-oxopropanoate + Coenzyme A + Nicotinamide adenine dinucleotide -> CO2 + Nicotinamide adenine dinucleotide - reduced + Propanoyl-CoA in the cytosol. Methylmalonate semialdehyde dehydrogenase (EC 1.2.1.27), no gene assigned.
- L-Threonine -> 2-Oxobutanoate + Ammonium in the cytosol. L-threonine deaminase (EC 4.3.1.19), encoded by k141_112_57 or k141_7_8.
- 2-Oxobutanoate + Hydroxy ethyl Thiamin diphosphate -> (S)-2-Aceto-2-hydroxybutanoate + Thiamine diphosphate in the cytosol. Isoleucine biosynthesi step i, encoded by k141_7_8.
- (R)-2,3-Dihydroxy-3-methylbutanoate -> 3-Methyl-2-oxobutanoate + H2O in the cytosol. Dihydroxy-acid dehydratase (2,3-dihydroxy-3-methylbutanoate) (EC 4.2.1.9), no gene assigned.
- 3-Carboxy-2-hydroxy-4-methylpentanoate + Nicotinamide adenine dinucleotide -> 3-Carboxy-4-methyl-2-oxopentanoate + H+ + Nicotinamide adenine dinucleotide - reduced in the cytosol. 3-isopropylmalate dehydrogenase (EC 1.1.1.85), no gene assigned.
- 3-Carboxy-4-methyl-2-oxopentanoate + H+ -> 4-Methyl-2-oxopentanoate + CO2 in the cytosol. 2-Oxo-4-methyl-3-carboxypentanoate decarboxylation (EC 1.1.1.85), no gene assigned.
- 3-Carboxy-2-hydroxy-4-methylpentanoate <-> 2-Isopropylmaleate + H2O in the cytosol. 3-isopropylmalate dehydratase (EC 4.2.1.33), no gene assigned.